One subsystem of Path2Models BMID000000142637, a genome-scale metabolic model of Streptomyces sp. PAMC26508: 12 reactions and 8 genes.
The model assigns no subsystems; reactions are grouped by the KEGG pathway of their KEGG reaction, so a group may be only a fragment of its pathway. Arrows are two-way because the pipeline did not curate directions.

reaction | equation | compartment | EC | gene rule | PMID
2-polyprenylphenol,NADPH:oxygen oxidoreductase (6-hydroxylating) | H2O + NADP(+) + 2-Polyprenyl-6-hydroxyphenol <-> H(+) + dioxygen + 2-Polyprenylphenol + NADPH | intracellular | - | F750_6488 | -
4-hydroxy-3-polyprenylbenzoate carboxy-lyase | H(+) + 4-Hydroxy-3-polyprenylbenzoate <-> CO(2) + 2-Polyprenylphenol | intracellular | 4.1.1.- | F750_3114 or F750_3117 | -
3-octaprenyl-4-hydroxybenzoate carboxy-lyase | H(+) + 4-hydroxy-3-octaprenylbenzoate <-> CO(2) + 2-octaprenylphenol | intracellular | 4.1.1.- | F750_3114 or F750_3117 | -
R04987 | 3-(all-trans-octaprenyl)benzene-1,2-diol + H2O + NADP(+) <-> H(+) + 2-octaprenylphenol + dioxygen + NADPH | intracellular | 1.14.13.- | F750_6488 | -
4-Hydroxyphenylpyruvate:oxygen oxidoreductase (hydroxylating,decarboxylating) | CO(2) + homogentisate <-> 3-(4-hydroxyphenyl)pyruvate + dioxygen | intracellular | 1.13.11.27 | F750_2753 | -
L-tyrosine:2-oxoglutarate aminotransferase | 2-oxoglutarate + L-tyrosine zwitterion <-> 3-(4-hydroxyphenyl)pyruvate + L-glutamate | intracellular | 2.6.1.1, 2.6.1.5, 2.6.1.57, 2.6.1.9 | F750_1912 or F750_3628 | -
R06859 | H(+) + Phylloquinone + S-adenosyl-L-homocysteine <-> S-adenosyl-L-methionine + demethylphylloquinone | intracellular | 2.1.1.163 | F750_4172 | -
S-adenosyl-L-methione:demethylmenaquinone methyltransferase | H(+) + S-adenosyl-L-homocysteine + Menaquinone <-> S-adenosyl-L-methionine + 2-Demethylmenaquinone | intracellular | 2.1.1.163 | F750_4172 | -
R08774 | S-adenosyl-L-homocysteine + 2-Polyprenyl-3-methyl-6-methoxy-1,4-benzoquinone <-> S-adenosyl-L-methionine + 2-Polyprenyl-6-methoxy-1,4-benzoquinone | intracellular | 2.1.1.201 | F750_4172 | -
methyltransferase | H(+) + S-adenosyl-L-homocysteine + 2-Octaprenyl-3-methyl-6-methoxy-1,4-benzoquinone <-> S-adenosyl-L-methionine + 6-methoxy-2-octaprenyl-1,4-benzoquinone | intracellular | 2.1.1.163, 2.1.1.201 | F750_4172 | -
Polyisopentenylpyrolinate:4-hydroxybenzoate nonaprenyltransferase | H(+) + diphosphate(3-) + 4-Hydroxy-3-polyprenylbenzoate <-> 4-hydroxybenzoate + all-trans-Polyprenyl diphosphate | intracellular | 2.5.1.-, 2.5.1.39 | F750_3116 | -
all-trans-octaprenyl-diphosphate:4-hydroxybenzoate 3-octaprenyltransferase | 4-hydroxybenzoate + all-trans-Octaprenyl diphosphate <-> diphosphate(3-) + 4-hydroxy-3-octaprenylbenzoate | intracellular | 2.5.1.-, 2.5.1.39 | F750_3116 | -

Subsystem: Ubiquinone and other terpenoid-quinone biosynthesis